# Sulfur cycle - Acinetobacter venetianus
KEGG pathway avz01320
Organism: Acinetobacter venetianus (Prokaryotes > Bacteria > other Gammaproteobacteria > Acinetobacter)
The steps and any description are KEGG's general ones. This genome's genes are matched to them by orthology.
Only part of this genome's gene assignments is listed here.
Class: Pathway map

Sulfur is one of the six most common chemical elements CHNOPS that constitute living organisms. This map shows a biogeochemical cycle of sulfur compounds and how different microorganisms are responsible for chemical transformations under different environments including atmospheric, hydrospheric and lithospheric environments. Details of chemical reactions and responsible enzymes are shown in map00920 for Sulfur metabolism. Here chemical transformations are represented by KEGG modules, including sulfur reduction from elemental sulfur to hydrogen sulfide by sulfur-reducing bacteria and archaea, sulfide oxidation from hydrogen sulfide to elemental sulfur by sulfur-oxidizing phototrophs, sulfur oxidataion from thiosulfate to sulfate by sulfur-oxidizing chemotrophs, dissimilatory sulfate reduction by sulfate-reducing bacteria and archaea, and assimilatory sulfate reduction by both prokaryotes and eukaryotes excluding animals.

Reactions:
  Sulfate => Adenylyl sulfate. ATP + Sulfate <=> Diphosphate + Adenylyl sulfate (R00529, EC 2.7.7.4). Catalysed by sulfate adenylyltransferase subunit 1: cysN (HWI77_11400); sulfate adenylyltransferase subunit 2: cysD (HWI77_11405).
  Hydrogen sulfide => L-Cysteine. O-Acetyl-L-serine + Hydrogen sulfide <=> L-Cysteine + Acetate (R00897, EC 2.5.1.47). Catalysed by cysteine synthase: cysK (HWI77_16015).
